Cysteine and methionine metabolism in Saccharomyces cerevisiae S288C
Subsystem of Model Exported from COBRA Toolbox (hongzhonglu/yeast_GEM_multi_omics_analysis), a genome-scale metabolic model of Saccharomyces cerevisiae S288C. It holds 23 reactions and 26 genes.

1. 5'-methylthioadenosine phosphorylase
   5'-S-methyl-5'-thioadenosine + phosphate => adenine + S-methyl-5-thio-alpha-D-ribose 1-phosphate  (cytoplasm)
   Genes: MEU1

2. 5-methylthioribose-1-phosphate isomerase
   S-methyl-5-thio-alpha-D-ribose 1-phosphate <=> S-methyl-5-thio-D-ribulose 1-phosphate  (cytoplasm)
   Genes: MRI1

3. 5-methylthio-5-deoxy-D-ribulose 1-phosphate dehydratase
   S-methyl-5-thio-D-ribulose 1-phosphate => 5-(methylsulfanyl)-2,3-dioxopentyl phosphate + H2O  (cytoplasm)
   Genes: MDE1
   Note: MetaNetX ID curated (PR #220)

4. 2,3-diketo-5-methylthio-1-phosphopentane degradation reaction
   5-(methylsulfanyl)-2,3-dioxopentyl phosphate + 3 H2O => 4-methylthio-2-oxobutanoate + formate + 6 H+ + phosphate  (cytoplasm)
   Genes: UTR4 and ADI1

5. 2-keto-4-methylthiobutyrate transamination
   4-methylthio-2-oxobutanoate + L-glutamate => 2-oxoglutarate + L-methionine  (cytoplasm)
   Genes: BAT1 or BAT2 or ARO8 or ARO9

6. 2-aminobutanoate:2-oxoglutarate aminotransferase
   2-oxobutanoate + L-glutamate <=> 2-oxoglutarate + 2-aminobutanoate  (cytoplasm)
   Note: added after the Biolog update (PR #149); 2-aminobutanoate_N Source

7. methionine adenosyltransferase
   ATP + H2O + L-methionine => diphosphate + phosphate + S-adenosyl-L-methionine  (cytoplasm)
   Genes: SAM2 or SAM1

8. diphthine synthase
   2-(3-amino-3-carboxypropyl)-L-histidine + S-adenosyl-L-methionine => 2-[3-carboxy-3-(methylammonio)propyl]-L-histidine + H+ + S-adenosyl-L-homocysteine  (cytoplasm)
   Genes: DPH5

9. adenosylhomocysteinase
   H2O + S-adenosyl-L-homocysteine => adenosine + L-homocysteine  (cytoplasm)
   Genes: SAH1

10. homocysteine S-methyltransferase
   L-homocysteine + S-adenosyl-L-methionine => H+ + L-methionine + S-adenosyl-L-homocysteine  (cytoplasm)
   Genes: MHT1 or SAM4

11. N-Acyl-Aliphatic-L-Amino Acid Amidohydrolase
   H2O + N(alpha)-acetyl-L-methionine <=> acetate + L-methionine  (cytoplasm)
   Note: added after the Biolog update (PR #149); N(alpha)-acetyl-L-methionine_S Source

12. methionine synthase
   5-methyltetrahydrofolate + L-homocysteine => L-methionine + THF  (cytoplasm)
   Genes: MET6
   Note: model.S(601,584) curated (PR #222)

13. O4-succinyl-L-homoserine:hydrogen sulfide S-(3-amino-3-carboxypropyl)transferase; O-succinyl-L-homoserine succinate-lyase (adding hydrogen sulfide)
   hydrogen sulfide + O-succinyl-L-homoserine <=> L-homocysteine + succinate  (cytoplasm)
   Genes: STR2 or HSU1 or YML082W

14. O-succinylhomoserine lyase (L-cysteine)
   L-cysteine + O-succinyl-L-homoserine <=> H+ + L-cystathionine + succinate  (cytoplasm)
   Genes: HSU1 or YML082W or CYS3

15. cystathionine b-lyase
   H2O + L-cystathionine => ammonium + L-homocysteine + pyruvate  (cytoplasm)
   Genes: IRC7 or STR3

16. cystathionine g-lyase
   H2O + L-cystathionine => 2-oxobutanoate + ammonium + L-cysteine  (cytoplasm)
   Genes: CYS3

17. cystathionine gamma-synthase
   L-cysteine + O-acetyl-L-homoserine => acetate + H+ + L-cystathionine  (cytoplasm)
   Genes: STR2

18. Amino-Acid N-Acetyltransferase
   CoA + H+ + N-acetyl-L-cysteine <=> acetyl-CoA + L-cysteine  (cytoplasm)

19. homoserine O-trans-acetylase
   acetyl-CoA + L-homoserine => CoA + O-acetyl-L-homoserine  (cytoplasm)
   Genes: MET2

20. O3-acetyl-L-serine:hydrogen-sulfide 2-amino-2-carboxyethyltransferase; O3-acetyl-L-serine acetate-lyase (adding hydrogen sulfide)
   O-acetyl-L-serine + hydrogen sulfide <=> acetate + L-cysteine  (cytoplasm)
   Genes: MCY1
   Note: added after new annotation (PR #142)

21. Iron sulfur cluster assembly protein 2, mitochondrial (Iron sulfur cluster scaffold protein 2)
   S-sulfanyl-[L-cysteine desulfurase] + [disordered-form [Fe-S] cluster scaffold protein] => S-sulfanyl-[cysteine desulfurase]-[disordered-form scaffold protein] complex  (cytoplasm)
   Genes: ISU2 or ISU1
   Note: added after new annotation (PR #142)

22. 3-Sulfino-L-alanine 4-carboxy-lyase
   H2O + 3-sulfino-L-alanine => H+ + L-alanine + sulphite  (cytoplasm)

23. L-cysteate bisulfite-lyase (deaminating)
   H2O + L-cysteate => ammonium + H+ + pyruvate + sulphite  (cytoplasm)